Tyrosine metabolism in an organism or community that the file does not name
Subsystem of BR_RA (itsamit/BovineGut), a genome-scale metabolic model of an organism or community that the file does not name. It holds 6 reactions and 6 genes.
The model file names no subsystems; reactions are grouped by the subsystem or pathway that their identifiers have in BiGG, VMH, KEGG or MetaCyc, so a group may be only a fragment of its pathway.

1. L tyrosine carboxy lyase tyramine forming, EC 4.1.1.25, 4.1.1.28
   H+ + L-Tyrosine => Tyramine + CO2  (c0br)
   Genes: fig|6666666.1104739.peg.1152

2. 3 4 Dihydroxy L phenylalanine carboxy lyase, EC 4.1.1.25, 4.1.1.28
   L-Dopa + H+ <=> Dopamine + CO2  (c0br)
   Genes: fig|6666666.1104739.peg.1152

3. 5-Oxopent-3-ene-1,2,5-tricarboxylate carboxy-lyase, EC 4.1.1.68
   H+ + 5-Carboxy-2-oxohept-3-enedioate => 2-Hydroxyhepta-2,4-dienedioate + CO2  (c0br)
   Genes: fig|6666666.1104739.peg.1317

4. 3,4-Dihydroxyphenylethyleneglycol:NAD+ oxidoreductase, EC 1.1.1.1
   3,4-Dihydroxyphenylethyleneglycol + NAD <=> 3,4-Dihydroxymandelaldehyde + NADH + H+  (c0br)
   Genes: fig|6666666.1104739.peg.953

5. 3,4-Dihydroxyphenylethyleneglycol:NAD+ oxidoreductase, EC 1.1.1.1
   3,4-Dihydroxyphenylethyleneglycol + NAD <=> 3,4-Dihydroxymandelaldehyde + NADH + H+  (c0ra)
   Genes: fig|6666666.1104744.peg.3680 or fig|6666666.1104744.peg.3371 or fig|6666666.1104744.peg.3437

6. L-tyrosine phenol-lyase (deaminating; pyruvate-forming), EC 4.1.99.2
   H2O + L-Tyrosine => NH3 + Pyruvate + Phenol  (c0ra)